One subsystem of AGORA2 Streptococcus agalactiae GB00543, a genome-scale metabolic model of Streptococcus agalactiae GB00543, version 2.01: 7 reactions and 11 genes.

reaction | equation | compartment | EC | gene rule | PMID
Aminobutyraldehyde Dehydrogenase | 4-Aminobutanal + H2O + NAD+ → 4-Aminobutanoate + 2 H+ + NADH | cytosol | 1.2.1.-, 1.2.1.19, 1.2.1.3 | WP_000323650.1 or (SAG0326_RS118850 or WP_000542446.1) | -
4-Aminobutyraldehyde:nad[c]+ oxidoreductase | 4-Aminobutanal + H2O + NADP+ ⇌ 4-Aminobutanoate + 2 H+ + NADPH | cytosol | 1.2.1.3 | WP_000323650.1 | -
beta-Alanyl-CoA cmmonia-lyase | beta-Alanyl-CoA ⇌ H+ + Ammonium + acryloyl-CoA(4-) | cytosol | - | WP_000164582.1 or SAG0326_RS113640 | -
beta-Alanyl-N(pai)-methyl-L-histidine hydrolase | Anserine + H2O ⇌ 3-Methylhistidine + beta-alanine | cytosol | - | SAG0326_RS112295 | -
N-(D-1-carboxyethyl)-beta-alanine:NAD+ oxidoreductase(beta-alanine-forming) | beta-Alanopine + H2O + NAD+ ⇌ beta-alanine + H+ + NADH + Pyruvate | cytosol | - | SAG0326_RS115600 or WP_000358398.1 or QOR44_RS06445 [WP_000166043.1] | -
N-Acetyl-beta-alanine amidohydrolase | H2O + N-Acetyl-beta-alanine ⇌ Acetate + beta-alanine | cytosol | - | SAG0326_RS113125 or nagA [WP_000170470.1] | -
Beta-Aminopropion Aldehyde:NAD+ Oxidoreductase | beta-Aminopropion aldehyde + H2O + NAD+ → beta-alanine + 2 H+ + NADH | cytosol | - | WP_000323650.1 | -

Genes: WP_000323650.1, SAG0326_RS118850, WP_000542446.1, WP_000164582.1, SAG0326_RS113640, SAG0326_RS112295, SAG0326_RS115600, WP_000358398.1, QOR44_RS06445, SAG0326_RS113125, nagA

Subsystem: Beta-alanine metabolism